Sulfur cycle - Virgibacillus sp. SK37
KEGG pathway vir01320
Organism: Virgibacillus sp. SK37 (Prokaryotes > Bacteria > Bacilli > Virgibacillus)
The steps and any description are KEGG's general ones. This genome's genes are matched to them by orthology.
Class: Pathway map

Sulfur is one of the six most common chemical elements CHNOPS that constitute living organisms. This map shows a biogeochemical cycle of sulfur compounds and how different microorganisms are responsible for chemical transformations under different environments including atmospheric, hydrospheric and lithospheric environments. Details of chemical reactions and responsible enzymes are shown in map00920 for Sulfur metabolism. Here chemical transformations are represented by KEGG modules, including sulfur reduction from elemental sulfur to hydrogen sulfide by sulfur-reducing bacteria and archaea, sulfide oxidation from hydrogen sulfide to elemental sulfur by sulfur-oxidizing phototrophs, sulfur oxidataion from thiosulfate to sulfate by sulfur-oxidizing chemotrophs, dissimilatory sulfate reduction by sulfate-reducing bacteria and archaea, and assimilatory sulfate reduction by both prokaryotes and eukaryotes excluding animals.

## Reactions
- Thiosulfate => Tetrathionate. 2 Thiosulfate + 2 Ferricytochrome c <=> Tetrathionate + 2 Ferrocytochrome c (R00029, EC 1.8.2.2). Catalysed by thiosulfate dehydrogenase: X953_14935.
- Hydrogen sulfide => L-Cysteine. O-Acetyl-L-serine + Hydrogen sulfide <=> L-Cysteine + Acetate (R00897, EC 2.5.1.47). Catalysed by cysteine synthase: X953_00480, X953_11265.

## Other genes on the map
- X953_17915: Crp/Fnr family transcriptional regulator [K16937; EC 1.8.5.2]

## Modules complete in this genome
- Cysteine biosynthesis, serine => cysteine (M00021)
